# Microbial metabolism in diverse environments - Micrococcus sp. KBS0714 (part 2 of 2)
KEGG pathway mick01120
Organism: Micrococcus sp. KBS0714 (Prokaryotes > Bacteria > Actinomycetota > Micrococcus)
The steps and any description are KEGG's general ones. This genome's genes are matched to them by orthology.

## Further reactions
- Glycolate <=> Glyoxylate. Glycolate + Acceptor <=> Glyoxylate + Reduced acceptor (R00476, EC 1.1.99.14). Catalysed by glycolate dehydrogenase FAD-linked subunit: B1A86_00010885.
- Glycolate <=> Glyoxylate. Glycolate + NAD+ <=> Glyoxylate + NADH + H+ (R00717, EC 1.1.1.26). Catalysed by glyoxylate reductase: B1A86_00000475.
- Succinate <=> Succinyl-CoA. Succinyl-CoA + Acetate <=> Acetyl-CoA + Succinate (R10343, EC 2.8.3.18). Catalysed by succinyl-CoA:acetate CoA-transferase: B1A86_00007960.
- (S)-Malate <=> Glyoxylate. (S)-Malate + CoA <=> Acetyl-CoA + H2O + Glyoxylate (R00472, EC 2.3.3.9). Catalysed by malate synthase: aceB (B1A86_00000740).
- Pyruvate <=> Phosphoenolpyruvate. ATP + Pyruvate <=> ADP + Phosphoenolpyruvate (R00200, EC 2.7.1.40). Catalysed by pyruvate kinase: pyk (B1A86_00005440), B1A86_00007685.
- Pyruvate <=> Acetyl-CoA. Pyruvate + CoA + NAD+ <=> Acetyl-CoA + CO2 + NADH + H+ (R00209, EC 1.2.1.104). Catalysed by pyruvate dehydrogenase E1 component: aceE (B1A86_00004605); dihydrolipoyl dehydrogenase: lpdA (B1A86_00006615); pyruvate dehydrogenase E2 component (dihydrolipoyllysine-residue acetyltransferase): sucB (B1A86_00006620).
- Pyruvate + Succinate semialdehyde <=> 2,4-Dihydroxyhept-2-enedioate. Succinate semialdehyde + Pyruvate <=> 2,4-Dihydroxyhept-2-enedioate (R01647, EC 4.1.2.52). Catalysed by 4-hydroxy-2-oxoheptanedioate aldolase: B1A86_00009935.
- Succinate semialdehyde <=> Succinate. Succinate semialdehyde + NAD+ + H2O <=> Succinate + NADH + H+ (R00713, EC 1.2.1.16). Catalysed by succinate-semialdehyde dehydrogenase / glutarate-semialdehyde dehydrogenase: B1A86_00002435, B1A86_00003840, B1A86_00005075.
- Succinate semialdehyde <=> Succinate. Succinate semialdehyde + NADP+ + H2O <=> Succinate + NADPH + H+ (R00714, EC 1.2.1.16, 1.2.1.79). Catalysed by succinate-semialdehyde dehydrogenase / glutarate-semialdehyde dehydrogenase: B1A86_00002435, B1A86_00003840, B1A86_00005075.
- (S)-3-Hydroxybutanoyl-CoA <=> Acetoacetyl-CoA. (S)-3-Hydroxybutanoyl-CoA + NADP+ <=> Acetoacetyl-CoA + NADPH + H+ (R01976, EC 1.1.1.157). Catalysed by 3-hydroxybutyryl-CoA dehydrogenase: B1A86_00010050, B1A86_00010075.
- Oxaloacetate <=> Phosphoenolpyruvate. GTP + Oxaloacetate <=> GDP + Phosphoenolpyruvate + CO2 (R00431, EC 4.1.1.32). Catalysed by phosphoenolpyruvate carboxykinase (GTP): B1A86_00001460.
- Oxaloacetate <=> Phosphoenolpyruvate. ITP + Oxaloacetate <=> IDP + Phosphoenolpyruvate + CO2 (R00726, EC 4.1.1.32). Catalysed by phosphoenolpyruvate carboxykinase (GTP): B1A86_00001460.
- L-Glutamate <=> L-Glutamine. 2 L-Glutamate + NADP+ <=> L-Glutamine + 2-Oxoglutarate + NADPH + H+ (R00114, EC 1.4.1.13). Catalysed by glutamate synthase (NADPH) large chain: gltB; glutamate synthase (NADPH) small chain: B1A86_00005435.
- L-Glutamate <=> 2-Oxoglutarate. L-Glutamate + NAD+ + H2O <=> 2-Oxoglutarate + Ammonia + NADH + H+ (R00243, EC 1.4.1.3). Catalysed by glutamate dehydrogenase (NAD(P)+): B1A86_00000155.
- 2-Oxoglutarate <=> Succinyl-CoA. 2-Oxoglutarate + CoA + NAD+ <=> Succinyl-CoA + CO2 + NADH + H+ (R08549, EC 1.2.1.105). Catalysed by dihydrolipoyl dehydrogenase: lpdA; multifunctional 2-oxoglutarate metabolism enzyme: B1A86_00003775.
- 4-Aminobutanoate <=> Succinate semialdehyde. 4-Aminobutanoate + 2-Oxoglutarate <=> Succinate semialdehyde + L-Glutamate (R01648, EC 2.6.1.19). Catalysed by 4-aminobutyrate aminotransferase / (S)-3-amino-2-methylpropionate transaminase / 5-aminovalerate transaminase: gabT.
- L-Glutamate <=> L-Glutamyl-tRNA(Glu). tRNA(Glu) + L-Glutamate + ATP <=> L-Glutamyl-tRNA(Glu) + Diphosphate + AMP (R05578, EC 6.1.1.17). Catalysed by glutamyl-tRNA synthetase: B1A86_00001125, B1A86_00004250.
- L-Glutamyl-tRNA(Glu) <=> (S)-4-Amino-5-oxopentanoate. L-Glutamyl-tRNA(Glu) + NADPH + H+ <=> (S)-4-Amino-5-oxopentanoate + tRNA(Glu) + NADP+ (R04109, EC 1.2.1.70). Catalysed by glutamyl-tRNA reductase: B1A86_00007650.
- (S)-4-Amino-5-oxopentanoate <=> 5-Aminolevulinate. 5-Aminolevulinate <=> (S)-4-Amino-5-oxopentanoate (R02272, EC 5.4.3.8). Catalysed by glutamate-1-semialdehyde 2,1-aminomutase: hemL (B1A86_00007595).
- 5-Aminolevulinate <=> Porphobilinogen. 2 5-Aminolevulinate <=> Porphobilinogen + 2 H2O (R00036, EC 4.2.1.24). Catalysed by porphobilinogen synthase: hemB (B1A86_00007600).
- Porphobilinogen <=> Hydroxymethylbilane. 4 Porphobilinogen + H2O <=> Hydroxymethylbilane + 4 Ammonia (R00084, EC 2.5.1.61). Catalysed by hydroxymethylbilane synthase: hemC (B1A86_00007625).
- Hydroxymethylbilane <=> Uroporphyrinogen III. Hydroxymethylbilane <=> Uroporphyrinogen III + H2O (R03165, EC 4.2.1.75). Catalysed by uroporphyrinogen-III synthase: B1A86_00007620.
- Uroporphyrinogen III <=> Precorrin 2. 2 S-Adenosyl-L-methionine + Uroporphyrinogen III <=> 2 S-Adenosyl-L-homocysteine + Precorrin 2 (R03194, EC 2.1.1.107). Catalysed by uroporphyrin-III C-methyltransferase / precorrin-2 dehydrogenase / sirohydrochlorin ferrochelatase: cobA (B1A86_00004950).
- Precorrin 2 <=> Sirohydrochlorin. Precorrin 2 + NAD+ <=> Sirohydrochlorin + NADH + H+ (R03947, EC 1.3.1.76). Catalysed by uroporphyrin-III C-methyltransferase / precorrin-2 dehydrogenase / sirohydrochlorin ferrochelatase: cobA.
- Isocitrate <=> Glyoxylate. Isocitrate <=> Succinate + Glyoxylate (R00479, EC 4.1.3.1). Catalysed by isocitrate/methylisocitrate lyase: aceA.
- 3-Phospho-D-glycerate <=> 3-Phosphonooxypyruvate. 3-Phospho-D-glycerate + NAD+ <=> 3-Phosphonooxypyruvate + NADH + H+ (R01513, EC 1.1.1.95). Catalysed by D-3-phosphoglycerate dehydrogenase / 2-oxoglutarate reductase: B1A86_00004165.
- D-Fructose 6-phosphate <=> D-Fructose 1,6-bisphosphate. Diphosphate + D-Fructose 6-phosphate <=> Orthophosphate + D-Fructose 1,6-bisphosphate (R00764, EC 2.7.1.90). Catalysed by ATP-dependent phosphofructokinase / diphosphate-dependent phosphofructokinase: B1A86_00008675.
- D-Ribose 5-phosphate <=> 5-Phospho-alpha-D-ribose 1-diphosphate. ATP + D-Ribose 5-phosphate <=> AMP + 5-Phospho-alpha-D-ribose 1-diphosphate (R01049, EC 2.7.6.1). Catalysed by ribose-phosphate pyrophosphokinase: B1A86_00002490.
- L-Serine <=> O-Acetyl-L-serine. L-Serine + Acetyl-CoA <=> O-Acetyl-L-serine + CoA (R00586, EC 2.3.1.30). Catalysed by serine O-acetyltransferase: cysE (B1A86_00004655).
- Hydrogen sulfide + O-Acetyl-L-serine <=> Acetate + L-Cysteine. O-Acetyl-L-serine + Hydrogen sulfide <=> L-Cysteine + Acetate (R00897, EC 2.5.1.47). Catalysed by cysteine synthase: cysK (B1A86_00004660).
- L-Serine <=> 5,10-Methylenetetrahydromethanopterin. L-Serine + 5,6,7,8-Tetrahydromethanopterin <=> 5,10-Methylenetetrahydromethanopterin + Glycine + H2O (R09099, EC 2.1.2.1). Catalysed by glycine hydroxymethyltransferase: B1A86_00002090.
- 2-Phospho-D-glycerate <=> 3-Phospho-D-glycerate (R01518, EC 5.4.2.11). Catalysed by 2,3-bisphosphoglycerate-dependent phosphoglycerate mutase: B1A86_00001570.
- alpha-D-Glucose 6-phosphate <=> beta-D-Fructose 6-phosphate (R02740, EC 5.3.1.9). Catalysed by glucose-6-phosphate isomerase: B1A86_00005635.
- 3-Fumarylpyruvate <=> Fumarate + Pyruvate. 3-Fumarylpyruvate + H2O <=> Fumarate + Pyruvate (R01085, EC 3.7.1.5). Catalysed by acylpyruvate hydrolase: B1A86_00001685.
- Phenol <=> Catechol. Phenol + Oxygen + NADPH + H+ <=> Catechol + NADP+ + H2O (R00815, EC 1.14.13.7). Catalysed by phenol 2-monooxygenase (NADPH): B1A86_00009985.
- Formaldehyde <=> Formate. Formaldehyde + NAD+ + H2O <=> Formate + NADH + H+ (R00604, EC 1.2.1.46). Catalysed by glutathione-independent formaldehyde dehydrogenase: B1A86_00001895.
- 3-Cresol <=> 2,3-Dihydroxytoluene. 3-Cresol + Oxygen + NADPH + H+ <=> 2,3-Dihydroxytoluene + NADP+ + H2O (R03566, EC 1.14.13.7). Catalysed by phenol 2-monooxygenase (NADPH): B1A86_00009985.
- Coenzyme F420 <=> Reduced coenzyme F420. Coenzyme F420 + Hydrogen <=> Reduced coenzyme F420 (R03025, EC 1.12.98.1). Catalysed by coenzyme F420 hydrogenase subunit beta: B1A86_00002585.
- L-Aspartate 4-semialdehyde <=> (2S,4S)-4-Hydroxy-2,3,4,5-tetrahydrodipicolinate. L-Aspartate 4-semialdehyde + Pyruvate <=> (2S,4S)-4-Hydroxy-2,3,4,5-tetrahydrodipicolinate + H2O (R10147, EC 4.3.3.7). Catalysed by 4-hydroxy-tetrahydrodipicolinate synthase: dapA (B1A86_00003465).
- 2-Oxohept-3-enedioate <=> 2,4-Dihydroxyhept-2-enedioate. 2-Oxohept-3-enedioate + H2O <=> 2,4-Dihydroxyhept-2-enedioate (R04132, EC 4.2.1.-). Catalysed by 2-oxo-hept-3-ene-1,7-dioate hydratase: B1A86_00009930.
- 3-Hydroxypimeloyl-CoA <=> 3-Oxopimeloyl-CoA. 3-Hydroxypimeloyl-CoA + NAD+ <=> 3-Oxopimeloyl-CoA + NADH + H+ (R05305, EC 1.1.1.35). Catalysed by 3-hydroxyacyl-CoA dehydrogenase / enoyl-CoA hydratase / 3-hydroxybutyryl-CoA epimerase: B1A86_00010200.
- 3-Oxopimeloyl-CoA <=> Glutaryl-CoA. 3-Oxopimeloyl-CoA + CoA <=> Glutaryl-CoA + Acetyl-CoA (R05586, EC 2.3.1.16). Catalysed by acetyl-CoA acyltransferase: B1A86_00008935.
- Ammonia <=> L-Glutamine. ATP + L-Glutamate + Ammonia <=> ADP + Orthophosphate + L-Glutamine (R00253, EC 6.3.1.2). Catalysed by glutamine synthetase: glnA (B1A86_00006655), glnA (B1A86_00006670).
- Acrylic acid <=> Acrylamide. Acrylic acid + Ammonia <=> Acrylamide + H2O (R05551, EC 3.5.1.4). Catalysed by amidase: B1A86_00000295.
- O-Succinyl-L-homoserine + Hydrogen sulfide <=> L-Homocysteine + Succinate (R01288, EC 2.5.1.48). Catalysed by cystathionine gamma-synthase: B1A86_00008780, B1A86_00010385.
- Hydrogen sulfide <=> Polysulfide. n Hydrogen sulfide + n Quinone <=> Polysulfide + n Hydroquinone (R10152, EC 1.8.5.4). Catalysed by sulfide:quinone oxidoreductase: B1A86_00009795.
- Thiosulfate <=> Sulfite. Thiosulfate + Cyanide ion <=> Sulfite + Thiocyanate (R01931, EC 2.8.1.1). Catalysed by thiosulfate/3-mercaptopyruvate sulfurtransferase: B1A86_00003815, B1A86_00005245.
- D-Glucose 1-phosphate <=> UDP-glucose. UTP + D-Glucose 1-phosphate <=> Diphosphate + UDP-glucose (R00289, EC 2.7.7.9). Catalysed by UTP--glucose-1-phosphate uridylyltransferase: galU (B1A86_00004365).
- UDP-glucose <=> UDP-glucuronate. UDP-glucose + H2O + 2 NAD+ <=> UDP-glucuronate + 2 NADH + 2 H+ (R00286, EC 1.1.1.22). Catalysed by UDPglucose 6-dehydrogenase: B1A86_00004290.
- O-Phospho-L-serine <=> L-Serine. O-Phospho-L-serine + H2O <=> L-Serine + Orthophosphate (R00582, EC 3.1.3.3). Catalysed by phosphoserine phosphatase: serB (B1A86_00005730); phosphoserine phosphatase: B1A86_00005035.
- Ethanol <=> Acetaldehyde. Ethanol + NAD+ <=> Acetaldehyde + NADH + H+ (R00754, EC 1.1.1.1). Catalysed by alcohol dehydrogenase, propanol-preferring: adhP (B1A86_00010600).
- D-Fructose 1-phosphate <=> Glycerone phosphate. D-Fructose 1-phosphate <=> Glycerone phosphate + D-Glyceraldehyde (R02568, EC 4.1.2.13). Catalysed by fructose-bisphosphate aldolase, class I: B1A86_00003175; fructose-bisphosphate aldolase, class II: fbaA.
- alpha-D-Glucose <=> beta-D-Glucose (R01602, EC 5.1.3.3). Catalysed by aldose 1-epimerase: B1A86_00002275.
- beta-D-Glucose <=> beta-D-Glucose 6-phosphate. Polyphosphate + beta-D-Glucose <=> Polyphosphate + beta-D-Glucose 6-phosphate (R02187, EC 2.7.1.63). Catalysed by polyphosphate glucokinase: B1A86_00006695.
- alpha-D-Glucose <=> alpha-D-Glucose 6-phosphate. Polyphosphate + alpha-D-Glucose <=> Polyphosphate + alpha-D-Glucose 6-phosphate (R02189, EC 2.7.1.63). Catalysed by polyphosphate glucokinase: B1A86_00006695.
- D-Glucose 1-phosphate <=> alpha-D-Glucose 6-phosphate (R00959, EC 5.4.2.2). Catalysed by phosphoglucomutase: B1A86_00000270.
- L-Homoserine <=> O-Phospho-L-homoserine. ATP + L-Homoserine <=> ADP + O-Phospho-L-homoserine (R01771, EC 2.7.1.39). Catalysed by homoserine kinase: B1A86_00003915.
- O-Phospho-L-homoserine <=> L-Threonine. O-Phospho-L-homoserine + H2O <=> L-Threonine + Orthophosphate (R01466, EC 4.2.3.1). Catalysed by threonine synthase: B1A86_00003910.
- L-Threonine <=> Glycine. L-Threonine <=> Glycine + Acetaldehyde (R00751, EC 4.1.2.48). Catalysed by threonine aldolase: B1A86_00000240.
- L-Homoserine <=> L-Aspartate 4-semialdehyde. L-Homoserine + NAD+ <=> L-Aspartate 4-semialdehyde + NADH + H+ (R01773, EC 1.1.1.3). Catalysed by homoserine dehydrogenase: B1A86_00003905.
- L-Homoserine <=> L-Aspartate 4-semialdehyde. L-Homoserine + NADP+ <=> L-Aspartate 4-semialdehyde + NADPH + H+ (R01775, EC 1.1.1.3). Catalysed by homoserine dehydrogenase: B1A86_00003905.
- L-Homoserine <=> O-Succinyl-L-homoserine. Succinyl-CoA + L-Homoserine <=> CoA + O-Succinyl-L-homoserine (R01777, EC 2.3.1.46). Catalysed by homoserine O-acetyltransferase/O-succinyltransferase: B1A86_00002800.
- (S)-Lactate <=> Pyruvate. (S)-Lactate + NAD+ <=> Pyruvate + NADH + H+ (R00703, EC 1.1.1.27). Catalysed by L-lactate dehydrogenase: B1A86_00010635.
- N-Succinyl-LL-2,6-diaminoheptanedioate <=> LL-2,6-Diaminoheptanedioate. N-Succinyl-LL-2,6-diaminoheptanedioate + H2O <=> Succinate + LL-2,6-Diaminoheptanedioate (R02734, EC 3.5.1.18). Catalysed by succinyl-diaminopimelate desuccinylase: dapE (B1A86_00007760).
- LL-2,6-Diaminoheptanedioate <=> meso-2,6-Diaminoheptanedioate (R02735, EC 5.1.1.7). Catalysed by diaminopimelate epimerase: B1A86_00003540.
- meso-2,6-Diaminoheptanedioate <=> L-Lysine. meso-2,6-Diaminoheptanedioate <=> L-Lysine + CO2 (R00451, EC 4.1.1.20). Catalysed by diaminopimelate decarboxylase: lysA (B1A86_00003900).
- D-Allose 6-phosphate <=> D-Allulose 6-phosphate (R09030, EC 5.3.1.6). Catalysed by ribose 5-phosphate isomerase B: B1A86_00004850.
- 7-Methyl-3-oxo-6-octenoyl-CoA <=> 5-Methylhex-4-enoyl-CoA + Acetyl-CoA. 7-Methyl-3-oxo-6-octenoyl-CoA + CoA <=> 5-Methylhex-4-enoyl-CoA + Acetyl-CoA (R08091, EC 2.3.1.16). Catalysed by acetyl-CoA acyltransferase: B1A86_00008935.
- (2E)-5-Methylhexa-2,4-dienoyl-CoA <=> 3-Hydroxy-5-methylhex-4-enoyl-CoA. (2E)-5-Methylhexa-2,4-dienoyl-CoA + H2O <=> 3-Hydroxy-5-methylhex-4-enoyl-CoA (R08093, EC 4.2.1.17). Catalysed by enoyl-CoA hydratase: B1A86_00001210; 3-hydroxyacyl-CoA dehydrogenase / enoyl-CoA hydratase / 3-hydroxybutyryl-CoA epimerase: B1A86_00010200.
- 3-Hydroxy-5-methylhex-4-enoyl-CoA <=> 5-Methyl-3-oxo-4-hexenoyl-CoA. 3-Hydroxy-5-methylhex-4-enoyl-CoA + NAD+ <=> 5-Methyl-3-oxo-4-hexenoyl-CoA + NADH + H+ (R08094, EC 1.1.1.35). Catalysed by 3-hydroxyacyl-CoA dehydrogenase / enoyl-CoA hydratase / 3-hydroxybutyryl-CoA epimerase: B1A86_00010200.
- 5-Methyl-3-oxo-4-hexenoyl-CoA <=> 3-Methylcrotonyl-CoA. 5-Methyl-3-oxo-4-hexenoyl-CoA + CoA <=> 3-Methylcrotonyl-CoA + Acetyl-CoA (R08095, EC 2.3.1.16). Catalysed by acetyl-CoA acyltransferase: B1A86_00008935.
- O-Phospho-L-serine <=> 3-Phosphonooxypyruvate. O-Phospho-L-serine + 2-Oxoglutarate <=> 3-Phosphonooxypyruvate + L-Glutamate (R04173, EC 2.6.1.52). Catalysed by phosphoserine aminotransferase: B1A86_00001800.
- 2,3,4,5-Tetrahydrodipicolinate <=> (2S,4S)-4-Hydroxy-2,3,4,5-tetrahydrodipicolinate. 2,3,4,5-Tetrahydrodipicolinate + NAD+ + H2O <=> (2S,4S)-4-Hydroxy-2,3,4,5-tetrahydrodipicolinate + NADH + H+ (R04198, EC 1.17.1.8). Catalysed by 4-hydroxy-tetrahydrodipicolinate reductase: B1A86_00003450.
- 2,3,4,5-Tetrahydrodipicolinate <=> (2S,4S)-4-Hydroxy-2,3,4,5-tetrahydrodipicolinate. 2,3,4,5-Tetrahydrodipicolinate + NADP+ + H2O <=> (2S,4S)-4-Hydroxy-2,3,4,5-tetrahydrodipicolinate + NADPH + H+ (R04199, EC 1.17.1.8). Catalysed by 4-hydroxy-tetrahydrodipicolinate reductase: B1A86_00003450.
- Protoanemonin <=> cis-Acetylacrylate. Protoanemonin + H2O <=> cis-Acetylacrylate (R05510, EC 3.1.1.45). Catalysed by carboxymethylenebutenolidase: B1A86_00000190.
- 2,3,4,5-Tetrahydrodipicolinate <=> N-Succinyl-2-L-amino-6-oxoheptanedioate. Succinyl-CoA + 2,3,4,5-Tetrahydrodipicolinate + H2O <=> CoA + N-Succinyl-2-L-amino-6-oxoheptanedioate (R04365, EC 2.3.1.117). Catalysed by 2,3,4,5-tetrahydropyridine-2,6-dicarboxylate N-succinyltransferase: dapD (B1A86_00007765).
- N-Succinyl-LL-2,6-diaminoheptanedioate <=> N-Succinyl-2-L-amino-6-oxoheptanedioate. N-Succinyl-LL-2,6-diaminoheptanedioate + 2-Oxoglutarate <=> N-Succinyl-2-L-amino-6-oxoheptanedioate + L-Glutamate (R04475, EC 2.6.1.17). Catalysed by acetylornithine/N-succinyldiaminopimelate aminotransferase: B1A86_00007160; N-succinyldiaminopimelate aminotransferase: B1A86_00004355.
- cis-4-Carboxymethylenebut-2-en-4-olide <=> 2-Maleylacetate. cis-4-Carboxymethylenebut-2-en-4-olide + H2O <=> 2-Maleylacetate (R03893, EC 3.1.1.45). Catalysed by carboxymethylenebutenolidase: B1A86_00000190.
- Chloroacetaldehyde <=> Chloroacetic acid. Chloroacetaldehyde + NAD+ + H2O <=> Chloroacetic acid + NADH + H+ (R05286, EC 1.2.1.3). Catalysed by aldehyde dehydrogenase (NAD+): B1A86_00000265, B1A86_00010165.
- trans-3-Chloro-2-propene-1-ol <=> trans-3-Chloroallyl aldehyde. trans-3-Chloro-2-propene-1-ol + NAD+ <=> trans-3-Chloroallyl aldehyde + NADH + H+ (R05233, EC 1.1.1.1). Catalysed by alcohol dehydrogenase, propanol-preferring: adhP.
- trans-3-Chloroallyl aldehyde <=> trans-3-Chloroacrylic acid. trans-3-Chloroallyl aldehyde + H2O <=> trans-3-Chloroacrylic acid + 2 H+ (R05237, EC 1.2.1.3). Catalysed by aldehyde dehydrogenase (NAD+): B1A86_00000265, B1A86_00010165.
- cis-3-Chloro-2-propene-1-ol <=> cis-3-Chloroallyl aldehyde. cis-3-Chloro-2-propene-1-ol + NAD+ <=> cis-3-Chloroallyl aldehyde + NADH + H+ (R05234, EC 1.1.1.1). Catalysed by alcohol dehydrogenase, propanol-preferring: adhP.
- cis-3-Chloroallyl aldehyde <=> cis-3-Chloroacrylic acid. cis-3-Chloroallyl aldehyde + H2O <=> cis-3-Chloroacrylic acid + 2 H+ (R05238, EC 1.2.1.3). Catalysed by aldehyde dehydrogenase (NAD+): B1A86_00000265, B1A86_00010165.
- Benzoylacetyl-CoA <=> Benzoyl-CoA. Benzoylacetyl-CoA + CoA <=> Benzoyl-CoA + Acetyl-CoA (R05506, EC 2.3.1.16). Catalysed by acetyl-CoA acyltransferase: B1A86_00008935.
- Phenylpropanoate <=> cis-3-(Carboxy-ethyl)-3,5-cyclo-hexadiene-1,2-diol. Phenylpropanoate + Oxygen + NADH + H+ <=> cis-3-(Carboxy-ethyl)-3,5-cyclo-hexadiene-1,2-diol + NAD+ (R06782, EC 1.14.12.19). Catalysed by 3-phenylpropionate/trans-cinnamate dioxygenase ferredoxin reductase component: B1A86_00010950; 3-phenylpropionate/trans-cinnamate dioxygenase ferredoxin component: B1A86_00009955.
- cis-2-Chloro-4-carboxymethylenebut-2-en-1,4-olide <=> 2-Chloromaleylacetate. cis-2-Chloro-4-carboxymethylenebut-2-en-1,4-olide + H2O <=> 2-Chloromaleylacetate (R05511, EC 3.1.1.45). Catalysed by carboxymethylenebutenolidase: B1A86_00000190.
- trans-4-Carboxymethylenebut-2-en-4-olide <=> 2-Maleylacetate. trans-4-Carboxymethylenebut-2-en-4-olide + H2O <=> 2-Maleylacetate (R06838, EC 3.1.1.45). Catalysed by carboxymethylenebutenolidase: B1A86_00000190.
- 2,5-Dichloro-carboxymethylenebut-2-en-4-olide <=> 2,5-Dichloro-4-oxohex-2-enedioate. 2,5-Dichloro-carboxymethylenebut-2-en-4-olide + H2O <=> 2,5-Dichloro-4-oxohex-2-enedioate (R06835, EC 3.1.1.45). Catalysed by carboxymethylenebutenolidase: B1A86_00000190.
- 1-Hydroxymethylnaphthalene <=> 1-Naphthaldehyde. 1-Hydroxymethylnaphthalene + NAD+ <=> 1-Naphthaldehyde + NADH + H+ (R06917, EC 1.1.1.1). Catalysed by alcohol dehydrogenase, propanol-preferring: adhP.
- (2-Naphthyl)methanol <=> 2-Naphthaldehyde. (2-Naphthyl)methanol + NAD+ <=> 2-Naphthaldehyde + NADH + H+ (R06927, EC 1.1.1.1). Catalysed by alcohol dehydrogenase, propanol-preferring: adhP.
- 2-Phenylacetamide <=> Phenylacetic acid. 2-Phenylacetamide + H2O <=> Phenylacetic acid + Ammonia (R02540, EC 3.5.1.4). Catalysed by amidase: B1A86_00000295.
- Benzamide <=> Benzoate. Benzamide + H2O <=> Benzoate + Ammonia (R05590, EC 3.5.1.4). Catalysed by amidase: B1A86_00000295.
- 5-Fluoromuconolactone <=> 2-Maleylacetate. 5-Fluoromuconolactone + H2O <=> 2-Maleylacetate + Hydrofluoric acid (R08120, EC 3.1.1.45). Catalysed by carboxymethylenebutenolidase: B1A86_00000190.
- 4-Fluoromuconolactone <=> 2-Maleylacetate. 4-Fluoromuconolactone + H2O <=> 2-Maleylacetate + Hydrofluoric acid (R08121, EC 3.1.1.45). Catalysed by carboxymethylenebutenolidase: B1A86_00000190.
- 2,3,5-Trichlorodienelactone <=> 2,3,5-Trichloromaleylacetate. 2,3,5-Trichlorodienelactone + H2O <=> 2,3,5-Trichloromaleylacetate (R09136, EC 3.1.1.45). Catalysed by carboxymethylenebutenolidase: B1A86_00000190.
- 3-Chloro-2-methyldienelactone <=> 3-Chloro-2-methylmaleylacetate. 3-Chloro-2-methyldienelactone + H2O <=> 3-Chloro-2-methylmaleylacetate (R09220, EC 3.1.1.45). Catalysed by carboxymethylenebutenolidase: B1A86_00000190.
- 2-Chloro-5-methyl-cis-dienelactone <=> 2-Chloro-5-methylmaleylacetate. 2-Chloro-5-methyl-cis-dienelactone + H2O <=> 2-Chloro-5-methylmaleylacetate (R09222, EC 3.1.1.45). Catalysed by carboxymethylenebutenolidase: B1A86_00000190.
- Methanesulfonic acid <=> Sulfite. Methanesulfonic acid + Reduced FMN + Oxygen <=> FMN + Sulfite + H2O + Formaldehyde (R10206, EC 1.14.14.34, 1.14.14.5). Catalysed by FMN reductase: B1A86_00003630.
- 3,24-Dioxocholest-4-en-26-oyl-CoA <=> 3-Oxochol-4-en-24-oyl-CoA. 3,24-Dioxocholest-4-en-26-oyl-CoA + CoA <=> 3-Oxochol-4-en-24-oyl-CoA + Propanoyl-CoA (R13467, EC 2.3.1.16). Catalysed by acetyl-CoA acyltransferase: B1A86_00008935.
- 3,22-Dioxochol-4-en-24-oyl-CoA <=> 3-Oxopregnene-20-carboxyl-CoA. 3,22-Dioxochol-4-en-24-oyl-CoA + CoA <=> 3-Oxopregnene-20-carboxyl-CoA + Acetyl-CoA (R13471, EC 2.3.1.16). Catalysed by acetyl-CoA acyltransferase: B1A86_00008935.
- 3-[(3aS,4S,5R,7aS)-5-Hydroxy-7a-methyl-1-oxooctahydro-1H-inden-4-yl]-3-oxopropanoyl-CoA <=> (3aS,4S,5R,7aS)-5-Hydroxy-7a-methyl-1-oxooctahydro-1H-indene-4-carboxyl-CoA + Acetyl-CoA. 3-[(3aS,4S,5R,7aS)-5-Hydroxy-7a-methyl-1-oxooctahydro-1H-inden-4-yl]-3-oxopropanoyl-CoA + CoA <=> (3aS,4S,5R,7aS)-5-Hydroxy-7a-methyl-1-oxooctahydro-1H-indene-4-carboxyl-CoA + Acetyl-CoA (R13479, EC 2.3.1.16). Catalysed by acetyl-CoA acyltransferase: B1A86_00008935.
- 9-Carboxy-6-methyl-3,7-dioxononanoyl-CoA <=> 7-Carboxy-4-methyl-5-oxoheptanoyl-CoA. 9-Carboxy-6-methyl-3,7-dioxononanoyl-CoA + CoA <=> 7-Carboxy-4-methyl-5-oxoheptanoyl-CoA + Acetyl-CoA (R13483, EC 2.3.1.16). Catalysed by acetyl-CoA acyltransferase: B1A86_00008935.

## Modules complete in this genome
- Pentose phosphate pathway, non-oxidative phase, fructose-6P => ribose-5P (M00007)
- Phosphate acetyltransferase-acetate kinase pathway, acetyl-CoA => acetate (M00579)
- Methylcitrate cycle (M00982)
